UDP-N-acetylmuramoyl-pentapeptide biosynthesis II (lysine-containing) in Bacteroides ovatus
Subsystem of Generated by homology with MetaCyc database (JunGeng/Microbiota-D3), a genome-scale metabolic model of Bacteroides ovatus. It holds 6 reactions and 6 genes.

reaction | equation | compartment | EC | gene rule | PMID
GLUTRACE-RXN: glutamate racemase | L-glutamate ⇌ D-glutamate | system | 5.1.1.3 | murI | -
UDP-NACMURALA-GLU-LIG-RXN: UDP-N-acetylmuramoylalanine--D-glutamate ligase;UDP-N-acetylmuramoyl-L-alaninemdashD-glutamate ligase | ATP + UDP-N-acetyl-alpha-D-muramoyl-L-alanine + D-glutamate → ADP + H+ + phosphate + UDP-N-acetyl-alpha-D-muramoyl-L-alanyl-D-glutamate | system | 6.3.2.9 | murD | -
6.3.2.7-RXN: UDP-N-acetylmuramoyl-L-alanyl-D-glutamate--L-lysine ligase;UDP-N-acetylmuramoyl-L-alanyl-D-glutamate--lysine ligase | ATP + L-lysine + UDP-N-acetyl-alpha-D-muramoyl-L-alanyl-D-glutamate → ADP + UDP-N-acetyl-alpha-D-muramoyl-L-alanyl-gamma-D-glutamyl-L-lysine + H+ + phosphate | system | 6.3.2.7 | Bovatus_RS17485 | -
UDPNACETYLGLUCOSAMENOLPYRTRANS-RXN: UDP-N-acetylglucosamine 1-carboxyvinyltransferase;UDP-N-acetylglucosamine enolpyruvyl transferase | phosphoenolpyruvate + UDP-N-acetyl-alpha-D-glucosamine → phosphate + UDP-N-acetyl-alpha-D-glucosamine-enolpyruvate | system | 2.5.1.7 | murA | -
UDPNACETYLMURAMATEDEHYDROG-RXN: UDP-N-acetylenolpyruvylglucosamine reductase;UDP-N-acetylenolpyruvoylglucosamine reductase | NADPH + H+ + UDP-N-acetyl-alpha-D-glucosamine-enolpyruvate → NADP+ + UDP-N-acetyl-alpha-D-muramate | system | 1.3.1.98 | murB | -
UDP-NACMUR-ALA-LIG-RXN: UDP-N-acetylmuramatemdashL-alanine ligase;UDP-N-acetylmuramate--L-alanine ligase;UDP-N-acetylmuramoyl--L-alanine ligase | ATP + L-alanine + UDP-N-acetyl-alpha-D-muramate → ADP + UDP-N-acetyl-alpha-D-muramoyl-L-alanine + H+ + phosphate | system | 6.3.2.8 | murC | -